Citric Acid Cycle in Bacteroides propionicifaciens DSM 19291 JCM 14649
Subsystem of EMBL GEMs Bacteroides propionicifaciens DSM 19291 JCM 14649, a genome-scale metabolic model of Bacteroides propionicifaciens DSM 19291 JCM 14649. It holds 6 reactions and 9 genes.
The model file names no subsystems; reactions are grouped by the subsystem or pathway that their identifiers have in BiGG, VMH, KEGG or MetaCyc, so a group may be only a fragment of its pathway.

1. Fumarase, EC 4.2.1.2
   Fumarate + H2O <=> L-Malate  (cytosol)
   Genes: WP_018108430.1 or WP_018109084.1 or (WP_018108259.1 and WP_018108260.1)

2. Malate dehydrogenase, EC 1.1.1.37
   L-Malate + NAD+ <=> H+ + NADH + Oxaloacetate  (cytosol)
   Genes: WP_018108370.1

3. Citrate synthase, EC 2.3.3.3
   Acetyl-CoA + H2O + Oxaloacetate => Citrate + CoA + H+  (cytosol)
   Genes: WP_018108299.1

4. Aconitase, EC 4.2.1.3
   Citrate <=> Isocitrate  (cytosol)
   Genes: WP_018108301.1

5. Isocitrate dehydrogenase (NADP), EC 1.1.1.42
   Isocitrate + NADP+ <=> 2-Oxoglutarate + CO2 + NADPH  (cytosol)
   Genes: WP_018108300.1

6. 2 oxoglutarate decarboxylase, EC 4.1.1.71
   2-Oxoglutarate + H+ => CO2 + Succinic semialdehyde  (cytosol)
   Genes: WP_018108023.1

Genes: WP_018108301.1, WP_018108299.1, WP_018108430.1, WP_018109084.1, WP_018108259.1, WP_018108260.1, WP_018108300.1, WP_018108370.1, WP_018108023.1